Cofactor and Prosthetic Group Biosynthesis in an organism or community that the file does not name
Subsystem of BackhedF 2015 SID1 4M bin 20 (danielan49378-dotcom/spatial-dfba-microbiome), a genome-scale metabolic model of an organism or community that the file does not name. It holds 89 reactions and 41 genes.
The model file names no subsystems; reactions are grouped by the subsystem or pathway that their identifiers have in BiGG, VMH, KEGG or MetaCyc, so a group may be only a fragment of its pathway.

1. Pyridoxal Kinase (PYDXK), EC 2.7.1.35
   ATP-energy + Pyridoxal → ADP + Proton + Pyridoxal 5-phosphate  (cytosol)
   Genes: BackhedF_2015__SID1_4M__bin.20.fa.RAST.CDS.80

2. Cobinamide adenyltransferase (CBIAT), EC 2.5.1.17
   ATP-energy + Cobinamide + Proton ⇌ Adenosyl cobinamide + Triphosphate(5-)  (cytosol)

3. Adenosyl cobinamide kinase (ADOCBIK), EC 2.7.1.156
   Adenosyl cobinamide + ATP-energy → Adenosyl cobinamide phosphate + ADP + Proton  (cytosol)

4. Adenosyl cobinamide phosphate guanyltransferase (ACBIPGT), EC 2.7.7.62
   Adenosyl cobinamide phosphate + GTP + Proton → Adenosine-GDP-cobinamide + Diphosphate  (cytosol)

5. Adenosylcobalamin 5-phosphate synthase (ADOCBLS), EC 2.7.8.26
   Adenosine-GDP-cobinamide + N1-(alpha-D-ribosyl)-5,6-dimethylbenzimidazole → Adenosylcobalamin + GMP + Proton  (cytosol)

6. Chorismate pyruvate lyase (CHRPL), EC 4.1.3.40
   Chorismate → 4-hydroxybenzoate + Pyruvate  (cytosol)

7. Hydroxybenzoate octaprenyltransferase (HBZOPT), EC 2.5.1.39
   4-hydroxybenzoate + All-trans-Octaprenyl diphosphate → 3-Octaprenyl-4-hydroxybenzoate + Diphosphate  (cytosol)

8. Octaprenyl-hydroxybenzoate decarboxylase (OPHBDC), EC 4.1.1.98
   3-Octaprenyl-4-hydroxybenzoate + Proton → 2-Octaprenylphenol + Carbon dioxide  (cytosol)

9. 2-Octaprenylphenol hydroxylase (anaerobic) (OPHHX3)
   2-Octaprenylphenol + 2 ATP-energy + 3 Water + Nicotinamide adenine dinucleotide → 2-Octaprenyl-6-hydroxyphenol + 2 ADP + 3 Proton + Nicotinamide adenine dinucleotide - reduced + 2 Hydrogenphosphate  (cytosol)

10. 2-octaprenyl-6-hydroxyphenol methylase (OHPHM), EC 2.1.1.222
   2-Octaprenyl-6-hydroxyphenol + S-Adenosyl-L-methionine → 2-Octaprenyl-6-methoxyphenol + S-Adenosyl-L-homocysteine + Proton  (cytosol)

11. 2-octaprenyl-6-methoxyphenol hydroxylase (anaerobic) (OMPHHX3)
   2-Octaprenyl-6-methoxyphenol + 2 ATP-energy + 3 Water + Nicotinamide adenine dinucleotide → 2-Octaprenyl-6-methoxy-1,4-benzoquinol + 2 ADP + 3 Proton + Nicotinamide adenine dinucleotide - reduced + 2 Hydrogenphosphate  (cytosol)

12. 2-Octaprenyl-6-methoxy-benzoquinol methylase (OMBZLM), EC 2.1.1.201
   2-Octaprenyl-6-methoxy-1,4-benzoquinol + S-Adenosyl-L-methionine → 2-Octaprenyl-3-methyl-6-methoxy- 1,4-benzoquinol + S-Adenosyl-L-homocysteine + Proton  (cytosol)

13. 2-Octaprenyl-3-methyl-6-methoxy-1,4-benzoquinol hydroxylase (anaerobic) (OMMBLHX3)
   2-Octaprenyl-3-methyl-6-methoxy- 1,4-benzoquinol + 2 ATP-energy + 3 Water + Nicotinamide adenine dinucleotide → 2-Octaprenyl-3-methyl-5-hydroxy-6-methoxy-1,4-benzoquinol + 2 ADP + 3 Proton + Nicotinamide adenine dinucleotide - reduced + 2 Hydrogenphosphate  (cytosol)

14. 3-Dimethylubiquinonol 3-methyltransferase (DMQMT), EC 2.1.1.64
   2-Octaprenyl-3-methyl-5-hydroxy-6-methoxy-1,4-benzoquinol + S-Adenosyl-L-methionine → S-Adenosyl-L-homocysteine + Proton + Ubiquinol-8  (cytosol)

15. 1-deoxy-D-xylulose 5-phosphate synthase (DXPS), EC 2.2.1.7
   Glyceraldehyde 3-phosphate + Proton + Pyruvate → Carbon dioxide + 1-deoxy-D-xylulose 5-phosphate  (cytosol)
   Genes: BackhedF_2015__SID1_4M__bin.20.fa.RAST.CDS.1554

16. Thiazole phosphate synthesis (THZPSN)
   ATP-energy + L-cysteine + 1-deoxy-D-xylulose 5-phosphate + L-tyrosine → 4-Hydroxy-benzyl alcohol + 4-Methyl-5-(2-phosphoethyl)-thiazole + L-alanine + AMP + Carbon dioxide + Proton + Water + Diphosphate  (cytosol)
   Genes: BackhedF_2015__SID1_4M__bin.20.fa.RAST.CDS.906 and BackhedF_2015__SID1_4M__bin.20.fa.RAST.CDS.905 and BackhedF_2015__SID1_4M__bin.20.fa.RAST.CDS.904 and BackhedF_2015__SID1_4M__bin.20.fa.RAST.CDS.1287

17. Thiamine-phosphate diphosphorylase (TMPPP), EC 2.5.1.3
   2-Methyl-4-amino-5-hydroxymethylpyrimidine diphosphate + 4-Methyl-5-(2-phosphoethyl)-thiazole + Proton → Diphosphate + Thiamin monophosphate  (cytosol)

18. Thiamine-phosphate kinase (TMPK), EC 2.7.4.16
   ATP-energy + Thiamin monophosphate → ADP + Thiamine diphosphate  (cytosol)

19. 8-amino-7-oxononanoate synthase (pimeloyl-ACP) (AOXSr2), EC 2.3.1.47
   L-alanine + Proton + Pimeloyl-ACP ⇌ 8-Amino-7-oxononanoate + Acyl carrier protein + Carbon dioxide  (cytosol)

20. Adenosylmethionine-8-amino-7-oxononanoate transaminase (AMAOTr), EC 2.6.1.62
   8-Amino-7-oxononanoate + S-Adenosyl-L-methionine ⇌ S-Adenosyl-4-methylthio-2-oxobutanoate + 7,8-Diaminononanoate  (cytosol)

21. Dethiobiotin synthase (DBTS), EC 6.3.3.3
   ATP-energy + Carbon dioxide + 7,8-Diaminononanoate → ADP + Dethiobiotin + 3 Proton + Hydrogenphosphate  (cytosol)

22. Biotin synthase (BTS4), EC 2.8.1.6
   S-Adenosyl-L-methionine + Dethiobiotin + Sulfur → Biotin + 5-Deoxyadenosine + Proton + L-methionine  (cytosol)

23. 5-deoxyadenosine nuclosidase (5DOAN)
   5-Deoxyadenosine + Water → 5-deoxyribose + Adenine  (cytosol)

24. 3-methyl-2-oxobutanoate hydroxymethyltransferase (MOHMT), EC 2.1.2.11
   3-methyl-2-oxobutanoate + Water + 5,10-Methylenetetrahydrofolate → 2-Dehydropantoate + 5,6,7,8-Tetrahydrofolate  (cytosol)

25. Dihydrofolate Reductase (DHFR), EC 1.5.1.3
   7,8-Dihydrofolate + Proton + Nicotinamide adenine dinucleotide phosphate - reduced ⇌ Nicotinamide adenine dinucleotide phosphate + 5,6,7,8-Tetrahydrofolate  (cytosol)
   Genes: BackhedF_2015__SID1_4M__bin.20.fa.RAST.CDS.1572

26. Acyl-carrier protein synthase (ACPS1), EC 2.7.8.7
   Apoprotein [Acyl Carrier Protein] + Coenzyme A → Acyl carrier protein + Proton + Adenosine 3,5-bismonophosphate(4-)  (cytosol)
   Genes: BackhedF_2015__SID1_4M__bin.20.fa.RAST.CDS.1747

27. 4-amino-4-deoxychorismate synthase (ADCS), EC 2.6.1.85
   Chorismate + L-glutamine → 4-amino-4-deoxychorismate + L-glutamate  (cytosol)
   Genes: BackhedF_2015__SID1_4M__bin.20.fa.RAST.CDS.1433

28. 4-aminobenzoate synthase (ADCL), EC 4.1.3.38
   4-amino-4-deoxychorismate → 4-Aminobenzoate + Proton + Pyruvate  (cytosol)

29. Gamma-Glutamylcysteine Synthetase (GLUCYS), EC 6.3.2.2
   ATP-energy + L-cysteine + L-glutamate → ADP + Gamma-L-glutamyl-L-cysteine + Proton + Hydrogenphosphate  (cytosol)

30. Glutathione Synthetase (GTHS), EC 6.3.2.3
   ATP-energy + Gamma-L-glutamyl-L-cysteine + Glycine → ADP + Reduced glutathione + Proton + Hydrogenphosphate  (cytosol)

31. Dihydrofolate synthase (DHFS), EC 6.3.2.12, 6.3.2.17
   ATP-energy + Dihydropteroate + L-glutamate → ADP + 7,8-Dihydrofolate + Proton + Hydrogenphosphate  (cytosol)
   Genes: BackhedF_2015__SID1_4M__bin.20.fa.RAST.CDS.175 and BackhedF_2015__SID1_4M__bin.20.fa.RAST.CDS.175

32. Glutamyl-tRNA synthetase (GLUTRS), EC 6.1.1, 6.1.1.17, 6.1.1.24
   ATP-energy + L-glutamate + TRNA (Glu) → AMP + L-Glutamyl-tRNA(Glu) + Diphosphate  (cytosol)
   Genes: BackhedF_2015__SID1_4M__bin.20.fa.RAST.CDS.1635 or BackhedF_2015__SID1_4M__bin.20.fa.RAST.CDS.1968

33. Glutamyl-tRNA reductase (GLUTRR), EC 1.2.1.70
   L-Glutamyl-tRNA(Glu) + Proton + Nicotinamide adenine dinucleotide phosphate - reduced → L-Glutamate 1-semialdehyde + Nicotinamide adenine dinucleotide phosphate + TRNA (Glu)  (cytosol)

34. Glutamate-1-semialdehyde aminotransferase (G1SAT), EC 5.4.3.8
   L-Glutamate 1-semialdehyde ⇌ 5-Amino-4-oxopentanoate  (cytosol)

35. Porphobilinogen Synthase (PPBNGS), EC 4.2.1.24
   2 5-Amino-4-oxopentanoate → Proton + 2 Water + Porphobilinogen  (cytosol)

36. Hydroxymethylbilane Synthase (HMBS), EC 2.5.1.61, 4.3.1.8
   Water + 4 Porphobilinogen → Hydroxymethylbilane + 4 Ammonium  (cytosol)

37. Uroporphyrinogen-Iii Synthase (UPP3S), EC 4.2.1.75
   Hydroxymethylbilane → Water + Uroporphyrinogen III  (cytosol)

38. Uroporphyrinogen methyltransferase (UPP3MT), EC 2.1.1.107
   2 S-Adenosyl-L-methionine + Uroporphyrinogen III → 2 Proton + 2 S-Adenosyl-L-homocysteine + Dihydrosirohydrochlorin  (cytosol)

39. Sirohydrochlorin dehydrogenase (NAD) (SHCHD2), EC 1.3.1.76
   Dihydrosirohydrochlorin + Nicotinamide adenine dinucleotide → Proton + Nicotinamide adenine dinucleotide - reduced + Sirohydrochlorin  (cytosol)

40. Sirohydrochlorin ferrochelatase (SHCHF), EC 4.99.1.4
   Fe2+ + Sirohydrochlorin → 2 Proton + Siroheme  (cytosol)

41. Uroporphyrinogen Decarboxylase (Uroporphyrinogen Iii) (UPPDC1), EC 4.1.1.37
   4 Proton + Uroporphyrinogen III → 4 Carbon dioxide + Coproporphyrinogen III  (cytosol)

42. Oxygen Independent coproporphyrinogen-III oxidase (CPPPGO2), EC 1.3.98.3, 1.3.99.22
   2 S-Adenosyl-L-methionine + Coproporphyrinogen III → 2 Carbon dioxide + 2 5-Deoxyadenosine + 2 L-methionine + Protoporphyrinogen IX  (cytosol)

43. Protoporphyrinogen oxidase (anaerobic) (PPPGO3), EC 1.3.3.4
   3 Fumarate + Protoporphyrinogen IX → Protoporphyrin + 3 Succinate  (cytosol)

44. Coproporphyrinogen Oxidase (O2 Required) (CPPPGO), EC 1.3.3.3
   Coproporphyrinogen III + 2 Proton + O2 → 2 Carbon dioxide + 2 Water + Protoporphyrinogen IX  (cytosol)
   Genes: BackhedF_2015__SID1_4M__bin.20.fa.RAST.CDS.206

45. O-Phospho-4-hydroxy-L-threonine:2-oxoglutarate aminotransferase (OHPBAT), EC 2.6.1.52
   L-glutamate + 2-Oxo-3-hydroxy-4-phosphobutanoate ⇌ 2-Oxoglutarate + O-Phospho-4-hydroxy-L-threonine  (cytosol)
   Genes: BackhedF_2015__SID1_4M__bin.20.fa.RAST.CDS.1580

46. 4-Hydroxy-L-threonine synthase (4HTHRS), EC 4.2.3, 4.2.3.1
   Water + O-Phospho-4-hydroxy-L-threonine → 4-Hydroxy-L-threonine + Hydrogenphosphate  (cytosol)
   Genes: BackhedF_2015__SID1_4M__bin.20.fa.RAST.CDS.926

47. 5-amino-6-(5-phosphoribosylamino)uracil reductase (APRAUR), EC 1.1.1.193
   5-Amino-6-(5-phosphoribosylamino)uracil + Proton + Nicotinamide adenine dinucleotide phosphate - reduced → 5-Amino-6-(5-phosphoribitylamino)uracil + Nicotinamide adenine dinucleotide phosphate  (cytosol)
   Genes: BackhedF_2015__SID1_4M__bin.20.fa.RAST.CDS.1844

48. Pyrimidine phosphatase (PMDPHT), EC 3.1.3.-, 3.1.3.104
   5-Amino-6-(5-phosphoribitylamino)uracil + Water → 4-(1-D-ribitylamino)-5-aminouracil + Hydrogenphosphate  (cytosol)

49. Riboflavin synthase (RBFSa), EC 2.5.1.78, 2.5.1.9
   4-(1-D-ribitylamino)-5-aminouracil + 3,4-dihydroxy-2-butanone 4-phosphate → 6,7-Dimethyl-8-(1-D-ribityl)lumazine + 2 Water + Hydrogenphosphate  (cytosol)

50. Riboflavin synthase (RBFSb), EC 2.5.1.9
   2 6,7-Dimethyl-8-(1-D-ribityl)lumazine → 4-(1-D-ribitylamino)-5-aminouracil + Riboflavin  (cytosol)

51. Riboflavin Kinase (RBFK), EC 2.7.1.26
   ATP-energy + Riboflavin → ADP + FMN + Proton  (cytosol)
   Genes: BackhedF_2015__SID1_4M__bin.20.fa.RAST.CDS.1261 and BackhedF_2015__SID1_4M__bin.20.fa.RAST.CDS.1261

52. FMN Adenylyltransferase (FMNAT), EC 2.7.7.2
   ATP-energy + FMN + Proton → Flavin adenine dinucleotide oxidized + Diphosphate  (cytosol)
   Genes: BackhedF_2015__SID1_4M__bin.20.fa.RAST.CDS.1261 and BackhedF_2015__SID1_4M__bin.20.fa.RAST.CDS.1261

53. Aspartate 1-Decarboxylase (ASP1DC), EC 4.1.1.11, 4.1.1.15
   L-aspartate + Proton → Beta-alanine + Carbon dioxide  (cytosol)

54. Pantothenate synthase (PANTS), EC 6.3.2.1
   Beta-alanine + ATP-energy + (R)-Pantoate → AMP + Proton + (R)-Pantothenate + Diphosphate  (cytosol)

55. Pantothenate Kinase (PNTK), EC 2.7.1.33
   ATP-energy + (R)-Pantothenate → D-4-Phosphopantothenate + ADP + Proton  (cytosol)
   Genes: BackhedF_2015__SID1_4M__bin.20.fa.RAST.CDS.1691

56. 3,4-Dihydroxy-2-butanone-4-phosphate synthase (DB4PS), EC 4.1.99.12
   D-ribulose 5-phosphate(2-) → 3,4-dihydroxy-2-butanone 4-phosphate + Formate + Proton  (cytosol)

57. Dephospho Coenzyme A Kinase (DPCOAK), EC 2.7.1.24
   ATP-energy + Dephospho-CoA → ADP + Coenzyme A + Proton  (cytosol)
   Genes: BackhedF_2015__SID1_4M__bin.20.fa.RAST.CDS.717

58. Erythrose 4-phosphate dehydrogenase (E4PD), EC 1.2.1.72
   D-Erythrose 4-phosphate + Water + Nicotinamide adenine dinucleotide ⇌ 4-Phospho-D-erythronate + 2 Proton + Nicotinamide adenine dinucleotide - reduced  (cytosol)
   Genes: BackhedF_2015__SID1_4M__bin.20.fa.RAST.CDS.185

59. GTP Cyclohydrolase I (GTPCI), EC 3.5.4.16
   GTP + Water → 7,8-dihydroneopterin 3-triphosphate(4-) + Formate + Proton  (cytosol)
   Genes: BackhedF_2015__SID1_4M__bin.20.fa.RAST.CDS.1711

60. GTP diphosphokinase (GTPDPK), EC 2.7.6.5
   ATP-energy + GTP → AMP + Guanosine 3-diphosphate 5-triphosphate + Proton  (cytosol)
   Genes: BackhedF_2015__SID1_4M__bin.20.fa.RAST.CDS.1477 or BackhedF_2015__SID1_4M__bin.20.fa.RAST.CDS.1315

61. Hydroxyethylthiazole kinase (HETZK), EC 2.7.1.50
   4-Methyl-5-(2-hydroxyethyl)-thiazole + ATP-energy → 4-Methyl-5-(2-phosphoethyl)-thiazole + ADP + Proton  (cytosol)
   Genes: BackhedF_2015__SID1_4M__bin.20.fa.RAST.CDS.1000

62. Hydroxymethylpyrimidine kinase (ATP) (HMPK1), EC 2.7.1.49
   4-Amino-5-hydroxymethyl-2-methylpyrimidine + ATP-energy → 4-Amino-2-methyl-5-phosphomethylpyrimidine + ADP + Proton  (cytosol)
   Genes: BackhedF_2015__SID1_4M__bin.20.fa.RAST.CDS.1003

63. Phosphomethylpyrimidine kinase (PMPK), EC 2.7.4.7
   4-Amino-2-methyl-5-phosphomethylpyrimidine + ATP-energy → 2-Methyl-4-amino-5-hydroxymethylpyrimidine diphosphate + ADP  (cytosol)
   Genes: BackhedF_2015__SID1_4M__bin.20.fa.RAST.CDS.1003

64. 2-C-methyl-D-erythritol 4-phosphate cytidylyltransferase (MEPCT), EC 2.7.7.60
   2-C-methyl-D-erythritol 4-phosphate + CTP + Proton → 4-(cytidine 5-diphospho)-2-C-methyl-D-erythritol + Diphosphate  (cytosol)
   Genes: BackhedF_2015__SID1_4M__bin.20.fa.RAST.CDS.1677

65. 4-(cytidine 5-diphospho)-2-C-methyl-D-erythritol kinase (CDPMEK), EC 2.7.1.148
   4-(cytidine 5-diphospho)-2-C-methyl-D-erythritol + ATP-energy → 2-phospho-4-(cytidine 5-diphospho)-2-C-methyl-D-erythritol + ADP + Proton  (cytosol)
   Genes: BackhedF_2015__SID1_4M__bin.20.fa.RAST.CDS.833

66. 2-C-methyl-D-erythritol 2,4-cyclodiphosphate synthase (MECDPS), EC 4.6.1.12
   2-phospho-4-(cytidine 5-diphospho)-2-C-methyl-D-erythritol → 2-C-methyl-D-erythritol 2,4-cyclodiphosphate + CMP  (cytosol)
   Genes: BackhedF_2015__SID1_4M__bin.20.fa.RAST.CDS.711

67. 2C-methyl-D-erythritol 2,4 cyclodiphosphate dehydratase (MECDPDH2)
   2-C-methyl-D-erythritol 2,4-cyclodiphosphate + Nicotinamide adenine dinucleotide - reduced → 1-hydroxy-2-methyl-2-(E)-butenyl 4-diphosphate + Water + Nicotinamide adenine dinucleotide  (cytosol)
   Genes: BackhedF_2015__SID1_4M__bin.20.fa.RAST.CDS.1020

68. 1-hydroxy-2-methyl-2-(E)-butenyl 4-diphosphate reductase (dmpp) (DMPPS), EC 1.17.1.2
   Proton + 1-hydroxy-2-methyl-2-(E)-butenyl 4-diphosphate + Nicotinamide adenine dinucleotide - reduced → Dimethylallyl diphosphate + Water + Nicotinamide adenine dinucleotide  (cytosol)
   Genes: BackhedF_2015__SID1_4M__bin.20.fa.RAST.CDS.183

69. Dimethylallyltranstransferase (DMATT), EC 2.5.1.1
   Dimethylallyl diphosphate + Isopentenyl diphosphate → Geranyl diphosphate + Diphosphate  (cytosol)
   Genes: BackhedF_2015__SID1_4M__bin.20.fa.RAST.CDS.1463

70. Geranyltranstransferase (GRTT), EC 2.5.1.10
   Geranyl diphosphate + Isopentenyl diphosphate → Farnesyl diphosphate + Diphosphate  (cytosol)
   Genes: BackhedF_2015__SID1_4M__bin.20.fa.RAST.CDS.1463

71. Undecaprenyl diphosphate synthase (UDCPDPS), EC 2.5.1, 2.5.1.31, 2.5.1.
   Farnesyl diphosphate + 8 Isopentenyl diphosphate → 8 Diphosphate + Undecaprenyl diphosphate  (cytosol)

72. 1-hydroxy-2-methyl-2-(E)-butenyl 4-diphosphate reductase (ipdp) (IPDPS), EC 1.17.1.2
   Proton + 1-hydroxy-2-methyl-2-(E)-butenyl 4-diphosphate + Nicotinamide adenine dinucleotide - reduced → Water + Isopentenyl diphosphate + Nicotinamide adenine dinucleotide  (cytosol)
   Genes: BackhedF_2015__SID1_4M__bin.20.fa.RAST.CDS.183

73. NAD Kinase (NADK), EC 2.7.1.23
   ATP-energy + Nicotinamide adenine dinucleotide → ADP + Proton + Nicotinamide adenine dinucleotide phosphate  (cytosol)
   Genes: BackhedF_2015__SID1_4M__bin.20.fa.RAST.CDS.918

74. NAD synthase (nh3) (NADS1), EC 6.3.1.5, 6.3.5.1
   ATP-energy + Deamino-NAD+ + Ammonium → AMP + Proton + Nicotinamide adenine dinucleotide + Diphosphate  (cytosol)
   Genes: BackhedF_2015__SID1_4M__bin.20.fa.RAST.CDS.100

75. Phosphopantothenoylcysteine Decarboxylase (PPCDC), EC 4.1.1.36
   N-((R)-4-Phosphopantothenoyl)-L-cysteine + Proton → Carbon dioxide + Pantetheine 4-phosphate  (cytosol)

76. Malonyl-CoA methyltransferase BioC (MALCOAMT)
   S-Adenosyl-L-methionine + Malonyl-CoA → S-Adenosyl-L-homocysteine + Malonyl-CoA methyl ester  (cytosol)

77. L-aspartate oxidase (ASPO6), EC 1.4.3.16
   L-aspartate + O2 → Proton + Hydrogen peroxide + Iminoaspartate  (cytosol)
   Genes: BackhedF_2015__SID1_4M__bin.20.fa.RAST.CDS.1285 or BackhedF_2015__SID1_4M__bin.20.fa.RAST.CDS.201

78. Quinolinate synthase (QULNS), EC 2.5.1.72
   Dihydroxyacetone phosphate + Iminoaspartate → 2 Water + Hydrogenphosphate + Quinolinate(2-)  (cytosol)
   Genes: BackhedF_2015__SID1_4M__bin.20.fa.RAST.CDS.200

79. Nicotinate-Nucleotide Diphosphorylase (Carboxylating) (NNDPR), EC 2.4.2.19
   2 Proton + 5-Phospho-alpha-D-ribose 1-diphosphate + Quinolinate(2-) → Carbon dioxide + Nicotinate-D-ribonucleotide + Diphosphate  (cytosol)
   Genes: BackhedF_2015__SID1_4M__bin.20.fa.RAST.CDS.1286

80. Nicotinate-nucleotide dimethylbenzimidazole phosphoribosyltransferase (NNDMBRT), EC 2.4.2.21
   5,6-Dimethylbenzimidazole + Nicotinate-D-ribonucleotide → N1-(5-Phospho-alpha-D-ribosyl)-5,6-dimethylbenzimidazole + Proton + Nicotinate  (cytosol)

81. Alpha-ribazole 5-phosphate phosphatase (RZ5PP), EC 3.1.3.73
   N1-(5-Phospho-alpha-D-ribosyl)-5,6-dimethylbenzimidazole + Water → Hydrogenphosphate + N1-(alpha-D-ribosyl)-5,6-dimethylbenzimidazole  (cytosol)

82. L threonine kinase (LTHRK), EC 2.7.1.177
   ATP-energy + L-threonine → ADP + Proton + L-Threonine O-3-phosphate  (cytosol)

83. Nicotinamidase (NNAM), EC 3.5.1.19
   Water + Nicotinamide → Nicotinate + Ammonium  (cytosol)
   Genes: BackhedF_2015__SID1_4M__bin.20.fa.RAST.CDS.567

84. Pyridoxamine Kinase (PYDAMK), EC 2.7.1.35
   ATP-energy + Pyridoxamine → ADP + Proton + Pyridoxamine 5-phosphate  (cytosol)
   Genes: BackhedF_2015__SID1_4M__bin.20.fa.RAST.CDS.80

85. Pyridoxine Kinase (PYDXNK), EC 2.7.1.35
   ATP-energy + Pyridoxine → ADP + Proton + Pyridoxine 5-phosphate  (cytosol)
   Genes: BackhedF_2015__SID1_4M__bin.20.fa.RAST.CDS.80

86. 4-amino-2-methyl-5-phosphomethylpyrimidine synthetase (AMPMS2)
   5-amino-1-(5-phospho-D-ribosyl)imidazole + Water + Nicotinamide adenine dinucleotide → 4-Amino-2-methyl-5-phosphomethylpyrimidine + 2 Formate + 3 Proton + Nicotinamide adenine dinucleotide - reduced  (cytosol)

87. L-aspartate oxidase (ASPO5), EC 1.5.99
   L-aspartate + Fumarate → Proton + Iminoaspartate + Succinate  (cytosol)

88. NAD diphosphatase (NADDP), EC 3.6.1.22, 3.6.1.9
   Water + Nicotinamide adenine dinucleotide → AMP + 2 Proton + NMN  (cytosol)
   Genes: BackhedF_2015__SID1_4M__bin.20.fa.RAST.CDS.540 or BackhedF_2015__SID1_4M__bin.20.fa.RAST.CDS.1988

89. 1-Deoxy-D-xylulose kinase (DXYLK), EC 2.7.1
   ATP-energy + 1-deoxy-D-xylulose → ADP + 1-deoxy-D-xylulose 5-phosphate + Proton  (cytosol)
   Genes: BackhedF_2015__SID1_4M__bin.20.fa.RAST.CDS.772